IFFL_catalytic_stage2 (tkn-tub/bioelectrodynamics): Vitamin D
Organism: an organism or community that the file does not name
4 reactions.
The model file names no subsystems; reactions are grouped by the subsystem or pathway that their identifiers have in BiGG, VMH, KEGG or MetaCyc, so a group may be only a fragment of its pathway.

1. 1-Alpha, 24R, 25-Vitamin D-Hydroxylase (D2) (1a_25VITD2Hm)
   1-Alpha,25-Dihydroxyvitamin D2 + Proton + Nicotinamide Adenine Dinucleotide Phosphate - Reduced + Oxygen → 1-Alpha,24R,25-Trihydroxyvitamin D2 + Water + Nicotinamide Adenine Dinucleotide Phosphate  (cytosol)

2. Previtamin D3 Formation (PVD3)
   Cholesta-5,7-Dien-3Beta-Ol ⇌ Previtamin D3  (cytosol)

3. Tachysterol 3 Formation (TS3), EC 1.8.1.9
   Previtamin D3 ⇌ Tachysterol 3  (cytosol)

4. Vitamin D3 Formation (VD3)
   Previtamin D3 ⇌ Calciol  (cytosol)